SRR9220099.asm1 (Gibbons-Lab/2021_microbiome_course_data), a genome-scale metabolic model of an organism or community that the file does not name: subsystems with one or two reactions
The model file names no subsystems; reactions are grouped by the subsystem or pathway that their identifiers have in BiGG, VMH, KEGG or MetaCyc, so a group may be only a fragment of its pathway.

Alternate Carbon
- H+ + L-Lactaldehyde + NADPH <-> 1,3-Propanediol + NADP+ in the cytosol. 1,3-propanediol dehydrogenase, encoded by k141_141_72.
- D-Mannose <-> D-Glucose in the cytosol. Manose epimerase, encoded by k141_99_90.

Pantothenate and CoA biosynthesis
- 2-Dehydropantoate <-> 3-Methyl-2-oxobutanoate + Formaldehyde in the cytosol. 2-dehydropantoate formaldehyde-lyase (3-methyl-2-oxobutanoate-forming) (EC 2.1.2.11, 4.1.2.12), encoded by k141_174_197.
- Beta-Alanine + ATP + (R)-Pantoate -> AMP + H+ + (R)-Pantothenate + Diphosphate in the cytosol. Pantoate---beta-alanine ligase (EC 6.3.2.1), encoded by k141_174_196.

Ubiquinone and other terpenoid-quinone biosynthesis
- 2-Oxoglutarate + H+ + Isochorismate <-> 2-Succinyl-6-hydroxy-2,4-cyclohexadiene-1-carboxylate + CO2 + Pyruvate in the cytosol. 2 succinyl 6 hydroxy 2 4 cyclohexadiene 1 carboxylate synthase (EC 2.2.1.9, 2.5.1.64, 4.1.1.71, 4.1.3.-, 4.2.99.20), encoded by k141_176_113.
- All-trans-Heptaprenyl diphosphate + Isopentenyl diphosphate -> All-trans-Octaprenyl diphosphate + Diphosphate in the cytosol. R05611, encoded by k141_113_115.

Alanine, aspartate and glutamate metabolism
- 2-Oxoglutarate + Beta-Alanine <-> L-Glutamate + Malonate semialdehyde in the cytosol. 3-Aminopropanoate 2-oxoglutarate aminotransferase, encoded by k141_173_45 or k141_233_6.

Aromatic Compounds Degradation, B Ketoadipate pathway
- 3-Oxoadipate + Succinyl-CoA -> 3-Oxoadipyl-CoA + Succinate in the cytosol. 3-oxoadipate CoA-transferase (EC 2.8.3.6), encoded by k141_119_122 and k141_119_123.

Benzoate degradation
- CoA + 3-Oxoadipyl-CoA -> Acetyl-CoA + Succinyl-CoA in the cytosol. 3-oxoadipyl-CoA thiolase (EC 2.3.1.16, 2.3.1.174), encoded by k141_223_10 or k141_83_28.

Urea cycle and metabolism of amino groups
- 4-Aminobutanal + H2O + NADP+ <-> 4-Aminobutanoate + 2 H+ + NADPH in the cytosol. 4-Aminobutyraldehyde:NAD+ oxidoreductase (EC 1.2.1.3), encoded by k141_18_31.

Cofactor and Prosthetic Group Biosynthesis, Thiamine Metabolism
- 4-Hydroxy-benzyl alcohol + NAD+ <-> 4-Hydroxybenzaldehyde + H+ + NADH in the cytosol. 4 hydroxy benzyl alcohol dehydrogenase, no gene assigned.

PHB byosynthesis
- Acetoacetyl-CoA + H+ + NADPH <-> (R)-3-Hydroxybutyryl-CoA + NADP+ in the cytosol. Acetoacetyl CoA reductase (EC 1.1.1.36), encoded by k141_98_24.

Aminosugars metabolism
- N-Acetyl-D-glucosamine 6-phosphate <-> N-Acetyl-D-glucosamine 1-phosphate in the cytosol. Phosphoacetylglucosamine mutase (EC 5.4.2.3), encoded by k141_113_104.

Amino acid metabolism: Valine, Leucine and Isoleucine biosynthesis
- 2-(alpha-Hydroxyethyl)thiamine diphosphate + Pyruvate -> (S)-2-Acetolactate + Thiamine diphosphate in the cytosol. Acetolactate synthase (step 2), encoded by k141_174_143 or k141_174_144 or k141_174_177.

Alternate Carbon, Butanediol Metabolism
- R Acetoin + CoA + NAD+ -> Acetaldehyde + Acetyl-CoA + H+ + NADH in the cytosol. Acetoin dehydrogenase, encoded by k141_174_179 or k141_29_27.

Vitamins & Cofactor Biosynthesis
- Adenosyl cobinamide + H2O <-> Adenosyl-cobyric acid + 1-Aminopropan-2-ol in the cytosol. MNXR85327 (EC 3.5.1.90), no gene assigned.

Thiamine metabolism
- 5-amino-1-(5-phospho-D-ribosyl)imidazole + 2 H+ -> 4-Amino-5-hydroxymethyl-2-methylpyrimidine + Glycolaldehyde + Phosphate in the cytosol. 4 amino 5 hydroxymethyl 2 methylpyrimidine synthetase, encoded by k141_192_16.
- L-Cysteine + 1-deoxy-D-xylulose + Oxidized ferredoxin + L-Tyrosine -> 4-Hydroxy-benzyl alcohol + 4-Methyl-5-(2-hydroxyethyl)-thiazole + CO2 + Reduced ferredoxin + H2O + 2 H+ + Ammonium + Pyruvate in the cytosol. Thiazole synthesis from xylulose, encoded by k141_192_12.

Coenzymes and prosthetic groups
- 5-amino-1-(5-phospho-D-ribosyl)imidazole + H2O -> 4-Amino-5-hydroxymethyl-2-methylpyrimidine + Glycolaldehyde + 0.5 O2 + Phosphate in the cytosol. 4 amino 5 hydroxymethyl 2 methylpyrimidine synthetase, encoded by k141_192_16.
- Dethiobiotin + 2 Sulfur -> Biotin + Hydrogen sulfide in the cytosol. Biotin synthase (EC 2.8.1.6), encoded by k141_20_4.

IMP Biosynthesis
- 5-amino-1-(5-phospho-D-ribosyl)imidazole + CO2 <-> 5-amino-1-(5-phospho-D-ribosyl)imidazole-4-carboxylate + H+ in the cytosol. Phosphoribosylaminoimidazole carboxylase (EC 4.1.1.21), encoded by k141_22_25 or (k141_22_24 and k141_22_25).

Stickland Reaction
- (S)-3-Methyl-2-oxopentanoate + L-Glutamate <-> 2-Oxoglutarate + L-Isoleucine in the cytosol. Branched-chain-amino-acid transaminase, encoded by k141_86_7.
- 2-Oxoglutarate + D-Alanine <-> D-Glutamate + Pyruvate in the cytosol. D-alanine transaminase (EC 2.6.1.21), encoded by k141_175_25 or k141_86_7.

Ubiquinone Biosynthesis
- 2-Demethylmenaquinone 8 + S-Adenosyl-L-methionine + H+ -> S-Adenosyl-L-homocysteine + Menaquinol 8 in the cytosol. S-adenosylmethione:2-demthylmenaquinone methyltransferase (menaquinone 8), encoded by k141_86_65.

beta-Alanine metabolism
- L-Carnosine + H2O -> Beta-Alanine + L-Histidine in the cytosol. Nalpha-(beta-alanyl)-L-histidine hydrolase IR, encoded by k141_219_21.
- Beta-Alanine + Pyruvate <-> L-Alanine + Malonate semialdehyde in the cytosol. B alanine pyruvate aminotransferase (EC 2.6.1.18), encoded by k141_20_3.

Cofactor and Prosthetic Group Biosynthesis, Pantothenate and CoA Biosynthesis
- ATP + H+ + Pantetheine 4'-phosphate -> Dephospho-CoA + Diphosphate in the cytosol. ATP:pantetheine-4'-phosphate adenylyltransferase (EC 2.7.7.3), encoded by k141_97_40.

Urea cycle/amino group metabolism
- L-Arginine + H2O -> Ornithine + Urea in the cytosol. Arginase (EC 3.5.3.1), encoded by k141_79_88.

ARG transport
- L-Arginine [extracellular space] + Ornithine [cytosol] <-> L-Arginine [cytosol] + Ornithine [extracellular space]. Arginine/ornithine antiporter, encoded by k141_82_8.

Alternate Carbon and Nitrogen source, Ectoine Metabolism
- L-2,4-Diaminobutanoate + 2-Oxoglutarate + H+ <-> L-Aspartate 4-semialdehyde + L-Glutamate in the cytosol. DABA aminotransferase, encoded by k141_173_45.
- L-Aspartate 4-semialdehyde + H2O + NADP+ -> L-Aspartate + 2 H+ + NADPH in the cytosol. L aspartate semialdehyde dehydrogenase  NADP, encoded by k141_233_5.

ROS Detoxification
- 2 Hydrogen peroxide -> 2 H2O + O2 in the cytosol. Catalase (EC 1.11.1.21, 1.11.1.6), encoded by k141_175_65 or k141_99_26.
- 2 H+ + 2 Superoxide anion -> Hydrogen peroxide + O2 in the cytosol. Superoxide dismutase (EC 1.15.1.1), encoded by k141_104_10 or k141_99_59.

Glycerolipid Synthesis
- CDP-Diacylglycerol Hp specific + H2O -> CMP + 2 H+ + Phosphatidic acid Hp specific in the cytosol. CDAPPA HP (EC 3.6.1.26), encoded by k141_99_50.
- CTP + H+ + Phosphatidic acid Hp specific <-> CDP-Diacylglycerol Hp specific + Diphosphate in the cytosol. DASYN HP (EC 2.7.7.41), encoded by k141_174_238.

Other Amino Acid Metabolism
- Choline + NAD+ -> Betaine aldehyde + H+ + NADH in the cytosol. Choline dehydrogenase (EC 1.1.1.1), encoded by k141_18_32 or k141_205_45 or k141_62_175.
- H+ + Ammonium hydroxide <-> H2O + Ammonium in the cytosol. NH4OH dissociation, no gene assigned.

Carbon metabolism
- Carbon monoxide + 2 Oxidized ferredoxin + H2O <-> CO2 + 2 Reduced ferredoxin + 2 H+ in the cytosol. MNXR26399, encoded by k141_79_3 and k141_79_5.

Sulfite metabolism
- Hydrogen cyanide + Thiosulfate -> H+ + Sulfite + Thiocyanate in the cytosol. Cyanide sulfurtransferase (EC 2.8.1.1), encoded by k141_175_40 or k141_188_29 or k141_233_12 or k141_36_3.
- Mercaptopyruvate + Sulfite -> Pyruvate + Thiosulfate in the cytosol. 3-Mercaptopyruvate:Cyanide Sulfurtransferase, encoded by k141_175_40.

UTP/CTP de novo Synthesis
- (S)-Dihydroorotate + Menaquinone 6 -> Menaquinol 6 + Orotate in the cytosol. DHORD3 (EC 1.3.3.1), encoded by k141_48_128.

Phenylacetyl-CoA pathway
- 1,2-Dihydroxy-1,2-dihydrophenylacetyl-CoA + CoA + 2 H2O -> (3S)-3-Hydroxyadipyl-CoA + Acetyl-CoA + Hydrogen + H+ in the cytosol. 1,2-Dihydroxy-1,2-dihydrophenylacetyl-CoA Hydratase/Isomerase/Ketothiolase complex, encoded by k141_83_18 and k141_83_25 and k141_83_28.
- (3S)-3-Hydroxyadipyl-CoA -> Hydrogen + 3-Oxoadipyl-CoA in the cytosol. 3-hydroxyadipyl-CoA dehydrogenase, encoded by k141_83_24 and k141_83_26.

Alternate Carbon, Ascorbate and Aldarate Metabolism
- 2,5-diketo-D-gluconate + H+ + NADPH -> 2-Dehydro-D-gluconate + NADP+ in the cytosol. 2 5 diketo D gluconate reductase, encoded by k141_76_2.

Methionine Salvage
- 2,3-diketo-5-methylthio-1-phosphopentane + H2O -> 1,2-Dihydroxy-5-(methylthio)pent-1-en-3-one + Phosphate in the cytosol. Enolase-phosphatase E1 (EC 3.1.3.77), no gene assigned.

Methane metabolism
- Formate + NAD+ -> CO2 + NADH in the cytosol. Formate dehydrogenase (EC 1.2.1.2), encoded by k141_208_44 or k141_233_59 or k141_54_5 or k141_62_174 or k141_82_25 or (k141_54_5 and k141_99_72) or (k141_99_74 and k141_99_75 and k141_99_76 and k141_99_77).

Photosynthesis
- 2 Reduced ferredoxin + H+ + NADP+ <-> 2 Oxidized ferredoxin + NADPH in the cytosol. Ferredoxin---NADP+ reductase (EC 1.18.1.2), encoded by k141_29_25 or (k141_29_25 and k141_48_130).

Cholesterol metabolism
- Farnesyl diphosphate + Isopentenyl diphosphate -> Geranylgeranyl diphosphate + Diphosphate in the cytosol. Farnesyltranstransferase (EC 2.5.1.29), encoded by k141_113_115 or k141_174_236 or k141_62_76.

Putative Transporters
- D-Glucarate [extracellular space] + H+ [extracellular space] -> D-Glucarate [cytosol] + H+ [cytosol]. D-glucarate transport via proton symport, reversible, encoded by k141_223_63.
- 4-Aminobutanoate [cytosol] + L-Glutamate [extracellular space] <-> 4-Aminobutanoate [extracellular space] + L-Glutamate [cytosol]. 4-aminobutyrate/glutamate antiport, encoded by k141_128_2.

Glucan Metabolism
- Beta-1,3/1,4-glucan (Barley, n=4, Glc beta1->3,4 Glc) + 3 H2O -> 4 D-Glucose in the cytosol. Glucan hydrolysis by beta-1,4- and beta-1,3 glucosidase, encoded by k141_119_35.
- Beta-1,3/1,4-glucan (Barley, n=6, Glc beta1->3,4 Glc) + 5 H2O -> 6 D-Glucose in the cytosol. Glucan hydrolysis by beta-1,4- and beta-1,3 glucosidase, encoded by k141_119_35.

Calvin cycle/Pentose phosphate pathway
- (R)-S-Lactoylglutathione <-> Reduced glutathione + Methylglyoxal in the cytosol. Glyoxalase I; Ni-dependent (EC 4.4.1.5), encoded by k141_104_15.

Hydrogen production
- H+ + NADPH <-> Hydrogen + NADP+ in the cytosol. Bidirectional [NiFe] Hydrogenase (EC 1.12.1.3, 1.12.1.5), encoded by k141_176_93 and k141_48_155.

Teichoic acid biosynthesis
- All trans Hexaprenyl diphosphate + Isopentenyl diphosphate -> All-trans-Heptaprenyl diphosphate + Diphosphate in the cytosol. Trans-hexaprenyltranstransferase (EC 2.5.1.-), encoded by k141_113_115.

Tyrosine metabolism
- 2-Hydroxyhepta-2-4-dienedioate <-> 2-Oxohept-3-ene-1,7-dioate in the cytosol. 2-hydroxyhepta-2,4-diene-1,7-dioate isomerase, encoded by k141_58_16.
- 2-Oxohept-3-ene-1,7-dioate + H2O -> 2,4-Dihydroxyhept-2-enedioate in the cytosol. 2-oxo-hept-3-ene-1,7-dioate hydratase (EC 4.2.1.-), encoded by k141_62_138.

Citrate cycle (TCA cycle)
- Isocitrate + NAD+ <-> 2-Oxoglutarate + CO2 + NADH in the cytosol. Isocitrate dehydrogenase (NAD) (EC 1.1.1.286, 1.1.1.41), encoded by k141_61_5.

Fatty acid elongation
- Acetyl-CoA + 20 H+ + 7 Malonyl CoA + 14 NADPH -> 7 CO2 + 8 CoA + 6 H2O + Hexadecanoate (n-C16:0) + 14 NADP+ in the cytosol. B-ketoacyl synthetase (palmitate, n-C16:0) (EC 2.3.1.41, 2.3.1.85), encoded by k141_89_13 or (k141_61_46 and k141_61_50) or (k141_150_41 and k141_61_46 and k141_61_48 and k141_61_49) or (k141_104_48 and k141_174_243 and k141_61_46 and k141_61_48 and k141_61_49 and k141_61_50).

Laminarine Metabolism
- H2O + Laminaribiose -> 2 D-Glucose in the cytosol. Laminaribiase, encoded by k141_119_35.

Cofactor and Prosthetic Group Biosynthesis, Terpenoid backbone biosynthesis
- 2-C-methyl-D-erythritol 4-phosphate + CTP + H+ -> 4-(cytidine 5'-diphospho)-2-C-methyl-D-erythritol + Diphosphate in the cytosol. 2-C-methyl-D-erythritol 4-phosphate cytidylyltransferase, encoded by k141_233_86.

Inositol phosphate metabolism
- D-Glucose 6-phosphate -> 1D-myo-Inositol 1-phosphate in the cytosol. Myo Inositol 1 phosphate synthase (EC 5.5.1.4), encoded by k141_176_20.

1 2 Propanediol Catabolism
- CoA + NAD+ + Propanal -> H+ + NADH + Propanoyl-CoA in the cytosol. Methylmalonate-semialdehyde dehydrogenase (propanol) (EC 1.2.1.87), encoded by k141_27_60 or k141_62_137.

Inositol Metabolism
- CoA + Malonate semialdehyde + NAD+ -> Acetyl-CoA + CO2 + NADH in the cytosol. Methylmalonate-semialdehyde dehydrogenase (malonic semialdehyde) (EC 1.2.1.18, 1.2.1.27), encoded by k141_27_60.

Mannitol Metabolism
- D-Mannitol + NAD+ -> D-Fructose + H+ + NADH in the cytosol. Mannitol dehydrogenase (fructose) (EC 1.1.1.11, 1.1.1.67), encoded by k141_174_24.
- D-Mannitol + NAD+ <-> H+ + D-Mannose + NADH in the cytosol. Mannitol dehydrogenase (EC 1.1.1.255), encoded by k141_174_24.

Cofactor biosynthesis: Folate biosynthesis
- 2 H+ + 5,10-Methylenetetrahydrofolate + NADPH -> 5-Methyltetrahydrofolate + NADP+ in the cytosol. 5, 10 methylenetetrahydrofolate reductase NADPH (EC 1.5.1.20), encoded by k141_208_108.

Nitrite metabolism
- Reduced ferredoxin + 2 H+ + Nitrate -> Oxidized ferredoxin + H2O + Nitrite in the cytosol. NAR_syn_2, encoded by k141_82_25.
- Nitrate + Reduced thioredoxin -> H2O + Nitrite + Oxidized thioredoxin in the cytosol. NTRARz, encoded by k141_123_25.

Other
- H+ + Ammonia <-> Ammonium in the cytosol. Ammomnium proton dissociation, spontaneous (no gene).

NO3 transport
- Nitrate [extracellular space] <-> Nitrate [cytosol]. Nitrate transport, extracellular, encoded by k141_176_132.

Biomass and maintenance functions
- ATP + H2O -> ADP + H+ + Phosphate in the cytosol. Nucleoside-triphosphatase (ATP) (EC 3.6.1.15, 3.6.1.3, 3.6.1.5, 3.6.1.8, 3.6.3.1, 3.6.3.10, 3.6.3.11, 3.6.3.12, 3.6.3.14, 3.6.3.15, 3.6.3.16, 3.6.3.17, 3.6.3.18, 3.6.3.19, 3.6.3.2, 3.6.3.20, 3.6.3.21, 3.6.3.22, 3.6.3.23, 3.6.3.24, 3.6.3.25, 3.6.3.26, 3.6.3.27, 3.6.3.28, 3.6.3.29, 3.6.3.3, 3.6.3.30, 3.6.3.31, 3.6.3.32, 3.6.3.33, 3.6.3.34, 3.6.3.35, 3.6.3.36, 3.6.3.37, 3.6.3.38, 3.6.3.39, 3.6.3.4, 3.6.3.40, 3.6.3.41, 3.6.3.42, 3.6.3.43, 3.6.3.44, 3.6.3.46, 3.6.3.47, 3.6.3.48, 3.6.3.49, 3.6.3.5, 3.6.3.50, 3.6.3.51, 3.6.3.52, 3.6.3.53, 3.6.3.54, 3.6.3.6, 3.6.3.7, 3.6.3.8, 3.6.3.9, 3.6.4.1, 3.6.4.10, 3.6.4.11, 3.6.4.12, 3.6.4.13, 3.6.4.2, 3.6.4.3, 3.6.4.4, 3.6.4.5, 3.6.4.6, 3.6.4.7, 3.6.4.8, 3.6.4.9), encoded by k141_123_70 or k141_98_109.
- ATP + H2O -> ADP + H+ + Phosphate in the cytosol. ATP maintenance requirement (EC 3.6.1.15, 3.6.1.3, 3.6.1.5), no gene assigned.

Porphyrin and chlorophyll metabolism
- Dihydrosirohydrochlorin + NADP+ -> H+ + NADPH + Sirohydrochlorin in the cytosol. PC2DHG, encoded by k141_36_59.

Gluconeogenesis
- H+ + Lipoamide + Pyruvate -> S-Acetyldihydrolipoamide + CO2 in the cytosol. Pyruvate dehydrogenase (lipoamide) (EC 1.2.4.1), encoded by k141_174_177 or (k141_174_177 and k141_210_25) or (k141_10_13 and k141_174_177 and k141_210_25).
- S-Acetyldihydrolipoamide + CoA <-> Acetyl-CoA + Dihydrolipoamide in the cytosol. Pyruvate dehydrogenase (dihydrolipoamide) reversible (EC 2.3.1.12, 2.3.1.168), encoded by k141_174_178 or k141_210_25.

Aromatic Compounds Degradation, Phenylacetyl CoA Catabolom
- Phenylethyl alcohol + Pyrroloquinoline-quinone + H+ -> Phenylacetaldehyde + Reduced pyrroloquinoline-quinone in the periplasm. PhenylethylalcoholPQQ oxidoreductase, encoded by k141_174_187.

Pyruvate metabolism/TCA Reactions
- Bicarbonate + Phosphoenolpyruvate -> Oxaloacetate + Phosphate in the cytosol. Phosphoenolpyruvate carboxylase, encoded by k141_99_12.

Glyoxylate Biosynthesis
- L 1 Pyrroline 3 hydroxy 5 carboxylate + H2O + H+ <-> L 4 Hydroxyglutamate semialdehyde in the cytosol. PHCHGS, no gene assigned.

Aromatic Compounds Degradation, Homogentisate pathway
- O2 + L-Phenylalanine + Tetrahydromonapterin -> Dihydromonapterin + H2O + L-Tyrosine in the cytosol. L Phenylalanine tetrahydrobiopterinoxygen oxidoreductase  Tetrahydromonapterin, no gene assigned.

Phosphonate and phosphate metabolism
- H2O + NAD+ + Phosphonate <-> 3 H+ + NADH + Phosphate in the cytosol. PHNO, encoded by k141_208_22 or k141_208_23.

CoA Biosynthesis
- D-4'-Phosphopantothenate + ATP + L-Cysteine -> N-((R)-4-Phosphopantothenoyl)-L-cysteine + AMP + H+ + Diphosphate in the cytosol. 4'-Phosphopantothenate:L-cysteine ligase (EC 6.3.2.5), encoded by k141_97_45.

Translation
- Alpha-D-Ribose 5-phosphate + Uracil -> H2O + Pseudouridine 5 phosphate in the cytosol. Pseudouridylate synthase, encoded by k141_28_2 or k141_61_55.

Vitamin B6 metabolism
- O2 + Pyridoxine -> Hydrogen peroxide + Pyridoxal in the cytosol. Pyridoxine oxidase (EC 1.1.3.12, 1.4.3.5), encoded by k141_62_175.
- H+ + NADPH + Pyridoxal -> NADP+ + Pyridoxine in the cytosol. Pyridoxine:NADP+ 4-oxidoreductase (EC 1.1.1.65), encoded by k141_175_26 or k141_62_78.

Raffinose Metabolism
- H2O + Raffinose -> D-Fructose + Melibiose in the cytosol. Raffinose hydrolyzing enzyme (EC 3.2.1.26), no gene assigned.

siderophore biosynthesis
- Isochorismate -> Pyruvate + Salicylate in the cytosol. Salicylate synthase (EC 4.2.99.21), encoded by k141_89_6.

superoxide radicals degradation
- 2 H+ + 2 Superoxide anion -> Hydrogen peroxide + O2 in the periplasm. Superoxide dismutase (EC 1.15.1.1), encoded by k141_104_20.

FUM transport
- Fumarate [extracellular space] + Succinate [cytosol] <-> Fumarate [cytosol] + Succinate [extracellular space]. Succinate:fumarate antiporter, encoded by k141_98_134.

Sulfur Cysteine and methionine metabolism
- 6 Reduced ferredoxin + 8 H+ + Sulfite -> 6 Oxidized ferredoxin + 3 H2O + Hydrogen sulfide in the cytosol. Ferredoxin-sulfite reductase (EC 1.8.7.1), encoded by k141_223_89.

Aminosugar metabolism
- H2O + UDP-N-acetyl-D-glucosamine <-> N-Acetyl-D-mannosamine + H+ + UDP in the cytosol. UDP-N-acetyl-D-glucosamine 2-epimerase (Hydrolysis) (EC 3.2.1.183, 5.1.3.14, 5.1.3.7), encoded by k141_86_22 or k141_97_25.
- UDP-N-acetyl-D-glucosamine <-> UDP-N-acetyl-D-galactosamine in the cytosol. UDP-N-acetylglucosamine 4-epimerase (EC 5.1.3.2, 5.1.3.7), encoded by k141_195_2 or k141_19_16 or k141_97_25.

UREA CYCLE
- H2O + 2 H+ + Urea -> CO2 + 2 Ammonium in the cytosol. Urease (EC 3.5.1.5), encoded by k141_233_65.